One subsystem of AGORA2 Escherichia coli KTE137, a genome-scale metabolic model of Escherichia coli KTE137, version 2.01: 30 reactions and 44 genes.

reaction | equation | compartment | EC | gene rule | PMID
homoserine O-succinyltransferase | L-homoserine + Succinyl-CoA => CoA + O-Succinyl-L-homoserine | cytosol | 2.3.1.46 | 1169387.3.4326.peg | -
O-succinylhomoserine lyase reversible | L-cysteine + O-Succinyl-L-homoserine <=> L-cystathionine + H+ + Succinate | cytosol | 4.2.99.9 | WIY_RS03010 or WP_000197205.1 | -
cystathionine b-lyase | L-cystathionine + H2O => L-homocysteine + Ammonium + Pyruvate | cytosol | 4.4.1.8 | 1169387.3.3192_18.peg | -
Adenosylhomocysteinase | S-Adenosyl-L-homocysteine + H2O <=> Adenosine + L-homocysteine | cytosol | 3.3.1.1 | WIY_RS03575 or WP_001007140.1 or WP_000891621.1 | -
Cystathionine Beta-Synthase | L-homocysteine + L-serine => L-cystathionine + H2O | cytosol | 4.2.1.22 | 1169387.3.2579_5.peg or 1169387.3.2585_7.peg | -
Methionine Synthase | 5-Methyltetrahydrofolate + L-homocysteine => H+ + L-methionine + 5,6,7,8-Tetrahydrofolate | cytosol | 2.1.1.13 | 1169387.3.4332.peg | -
Methionine Adenosyltransferase | ATP + H2O + L-methionine => S-Adenosyl-L-methionine + phosphate + Diphosphate | cytosol | 2.5.1.6 | WIY_RS26480 or WIY_RS08435 | -
Methyltransferase | 5 Methyltetrahydropteroyltri L glutamate + S-Adenosyl-L-homocysteine + H+ <=> S-Adenosyl-L-methionine + Tetrahydropteroyltri L glutamate | cytosol | 2.1.1.- | WIY_RS03640 or WP_001617359.1 | -
S-adenosyl-L-methionine:(S)-coclaurine-N-methyltransferase | S-Adenosyl-L-methionine + (S)-Coclaurine <=> S-Adenosyl-L-homocysteine + H+ + (S)-N-Methylcoclaurine | cytosol | - | WP_001286540.1 or WIY_RS15815 | -
S-adenosylhomocysteine nucleosidase reversible | S-Adenosyl-L-homocysteine + H2O <=> Adenine + S-Ribosyl-L-homocysteine | cytosol | 3.2.2.9 | WIY_RS21975 and WIY_RS21975 | -
S-ribosylhomocysteine cleavage enzyme | S-Ribosyl-L-homocysteine => 4,5-dihydroxy-2,3-pentanedione + L-homocysteine | cytosol | 4.4.1.21 | WP_001130208.1 or WIY_RS09695 | -
5 methyltetrahydropteroyltriglutamate homocysteine S methyltransferase | 5 Methyltetrahydropteroyltri L glutamate + L-homocysteine => L-methionine + Tetrahydropteroyltri L glutamate | cytosol | 2.1.1.14 | 1169387.3.4123_18.peg | -
methionine g lyase | H2O + L-methionine => 2-Oxobutanoate + Methanethiol + Ammonium | cytosol | 4.4.1.11 | WIY_RS13870 | -
O-succinylhomoserine lyase (elimination), reversible | H2O + O-Succinyl-L-homoserine <=> 2-Oxobutanoate + H+ + Ammonium + Succinate | cytosol | 4.2.99.9 | WP_000197205.1 or WIY_RS03010 | -
L-methionine methanethiol-lyase | L-methionine <=> 2-Aminobut-2-enoate + Methanethiol | cytosol | - | WIY_RS13870 | -
L-methionine-S-oxide reductase, reversible | L-Methionine Sulfoxide + Reduced thioredoxin <=> H2O + L-methionine + Oxidized thioredoxin | cytosol | 1.8.4.13, 1.8.4.14 | WIY_RS01425 | -
cysteine synthase (Thiosulfate) | O-Acetyl-L-serine + Reduced thioredoxin + thiosulfate(2-) <=> Acetate + L-cysteine + H+ + Sulfite + Oxidized thioredoxin | cytosol | 2.5.1.47 | WIY_RS10995 | -
Cysteine Desulfhydrase | L-cysteine + H2O => Hydrogen sulfide + Ammonium + Pyruvate | cytosol | 4.4.1.1 | WP_001314161.1 or WIY_RS08025 | -
cysteine synthase | O-Acetyl-L-serine + Hydrogen sulfide => Acetate + L-cysteine + H+ | cytosol | 2.5.1.47 | 1169387.3.2579_5.peg or 1169387.3.2585_7.peg | -
Cysteine Transaminase | 2-Oxoglutarate + L-cysteine <=> L-glutamate + 3-mercaptopyruvate | cytosol | 2.6.1.1, 2.6.1.3 | WP_000612049.1 | -
2-keto-4-methylthiobutyrate transamination | 2-keto-4-methylthiobutyrate + L-glutamate => 2-Oxoglutarate + L-methionine | cytosol | 2.6.1.5, 2.6.1.57 | WIY_RS19995 | -
3-Mercaptopyruvate:Cyanide Sulfurtransferase | 3-mercaptopyruvate + Sulfite => Pyruvate + thiosulfate(2-) | cytosol | 2.8.1.2 | WP_000951218.1 or WIY_RS19220 | -
3-sulfolactate bisulfite-lyase | 3-Sulfolactate <=> H+ + Pyruvate + Sulfite | cytosol | - | WP_001237802.1 or WIY_RS15320 | -
3-Mercaptolactate:NAD+ Oxidoreductase | 3-Mercaptolactate + NAD+ <=> H+ + 3-mercaptopyruvate + NADH | cytosol | 1.1.1.27 | WIY_RS04805 | -
3-Mercaptopyruvate Sulfurtransferase | hydrogen cyanide + 3-mercaptopyruvate => H+ + Pyruvate + thiocyanate | cytosol | 2.8.1.2 | WIY_RS19220 or WP_000951218.1 | -
O-Acetyl-L-homoserine succinate-lyase (adding cysteine) | O-Acetyl-L-homoserine + L-cysteine => Acetate + L-cystathionine + H+ | cytosol | 2.5.1.48 | 1169387.3.4254.peg | -
S-adenosyl-L-methionine:S-adenosyl-L-methionine 3-amino-3-carboxypropyltransferase | 3 S-Adenosyl-L-methionine <=> 3 5-Methylthioadenosine + 4 H+ + Nicotianamine | cytosol | - | WIY_RS10995 | -
RE3009C | Phosphoadenosine phosphosulfate + Reduced thioredoxin => 2 H+ + adenosine 3,5-bismonophosphate(4-) + Sulfite + Oxidized thioredoxin | cytosol | - | (WIY_RS09345 and unknown gene) or (WP_000526507.1 or WP_000213028.1 or WP_000534660.1) | -
Serine acetyltransferase (EC 2.3.1.30) | Acetyl-CoA + L-serine => O-Acetyl-L-serine + CoA | cytosol | 2.3.1.30 | 1169387.3.3888_1.peg or 1169387.3.417_4.peg | -
L-Serine Ammonia-Lyase Ec:4.3.1.17 | L-serine => Ammonium + Pyruvate | cytosol | 4.3.1.17 | WP_000624295.1 or WP_000622140.1 or ((WIY_RS09185 or WIY_RS07450 or WIY_RS14540) and (WIY_RS14540 or WIY_RS09185 or WIY_RS07450)) | -

Genes: WIY_RS03640, WP_001617359.1, WIY_RS03575, WP_001007140.1, WP_000891621.1, WIY_RS21975, WP_001286540.1, WIY_RS15815, WIY_RS10995, WP_001314161.1, WIY_RS08025, 1169387.3.2579_5.peg, 1169387.3.2585_7.peg, WP_000612049.1, 1169387.3.3192_18.peg, WP_000951218.1, WIY_RS19220, 1169387.3.4326.peg, WIY_RS04805, WIY_RS26480, WIY_RS08435, 1169387.3.4254.peg, WIY_RS13870, 1169387.3.4332.peg, WIY_RS01425, 1169387.3.4123_18.peg, WIY_RS09345, WP_000526507.1, WP_000213028.1, WP_000534660.1, WP_001130208.1, WIY_RS09695, 1169387.3.3888_1.peg, 1169387.3.417_4.peg, WIY_RS03010, WP_000197205.1, WP_001237802.1, WIY_RS15320, WIY_RS19995, WP_000624295.1, WP_000622140.1, WIY_RS09185, WIY_RS07450, WIY_RS14540

Subsystem: Methionine and cysteine metabolism